One subsystem of Prevotella corporis MJR7716 (ModelSEED/AGORA2_models), a genome-scale metabolic model of Prevotella corporis: 13 reactions and 10 genes.
The model file names no subsystems; reactions are grouped by the subsystem or pathway that their identifiers have in BiGG, VMH, KEGG or MetaCyc, so a group may be only a fragment of its pathway.

reaction | equation | compartment | EC | gene rule | PMID
5-methyltetrahydrofolate:ferredoxin oxidoreductase | 5-Methyltetrahydrofolate + Oxidized ferredoxin <=> Reduced ferredoxin + H+ + 5,10-Methylenetetrahydrofolate | cytoplasm | - | - | -
Methylenetetrahydrofolate Dehydrogenase (NADP) | 5,10-Methylenetetrahydrofolate + NADP+ <=> 5,10-Methenyltetrahydrofolate + NADPH | cytoplasm | 1.5.1.5 | Prevotella_corporis_MJR7716__.RAST.CDS.551 and Prevotella_corporis_MJR7716__.RAST.CDS.551 | -
Methenyltetrahydrofolate Cyclohydrolase | H2O + 5,10-Methenyltetrahydrofolate <=> 10-Formyltetrahydrofolate + H+ | cytoplasm | 3.5.4.9 | Prevotella_corporis_MJR7716__.RAST.CDS.2446 or (Prevotella_corporis_MJR7716__.RAST.CDS.551 and Prevotella_corporis_MJR7716__.RAST.CDS.551) | -
Folylpolyglutamate Synthetase (10Fthf) | 10-Formyltetrahydrofolate + ATP + 4 L-glutamate => 10-formyltetrahydrofolate-[Glu](5) + ADP + 3 H2O + H+ + phosphate | cytoplasm | 6.3.2.17 | Prevotella_corporis_MJR7716__.RAST.CDS.368 and Prevotella_corporis_MJR7716__.RAST.CDS.368 | -
alkaline phosphatase (Dihydroneopterin) | 7,8-dihydroneopterin 3-triphosphate(4-) + 3 H2O => Dihydroneopterin + 2 H+ + 3 phosphate | cytoplasm | 3.1.3.1 | Prevotella_corporis_MJR7716__.RAST.CDS.2190 | -
Meso-diaminopimelate D-dehydrogenase | meso-2,6-Diaminoheptanedioate + H2O + NADP+ <=> H+ + L-2-Amino-6-oxopimelate + NADPH + Ammonium | cytoplasm | 1.4.1.16 | Prevotella_corporis_MJR7716__.RAST.CDS.221 | -
dihydrofolate reductase | 7,8-Dihydrofolate + NADP+ <=> Folate + NADPH | cytoplasm | 1.5.1.3 | Prevotella_corporis_MJR7716__.RAST.CDS.44 | -
5-Formethyltetrahydrofolate Cyclo-Ligase | 5-formyltetrahydrofolate(2-) + ATP => ADP + 5,10-Methenyltetrahydrofolate + phosphate | cytoplasm | 6.3.3.2 | Prevotella_corporis_MJR7716__.RAST.CDS.471 | -
Glutamate formiminotransferase (EC 2.1.2.5) @ Glutamate formyltransferase | 5-Formiminotetrahydrofolate + L-glutamate <=> N-Formimidoyl-L-glutamate + H+ + 5,6,7,8-Tetrahydrofolate | cytoplasm | 2.1.2.5 | Prevotella_corporis_MJR7716__.RAST.CDS.533 | -
TetrahydrofolateL-glutamate gamma-ligase (ADP-forming) | ATP + L-glutamate + 5,6,7,8-Tetrahydrofolate => ADP + H+ + phosphate + Tetrahydrofolyl-[Glu](2) | cytoplasm | 6.3.2.17 | Prevotella_corporis_MJR7716__.RAST.CDS.368 and Prevotella_corporis_MJR7716__.RAST.CDS.368 | -
Formate-Tetrahydrofolate Ligase | ATP + Formate + 5,6,7,8-Tetrahydrofolate => 10-Formyltetrahydrofolate + ADP + phosphate | cytoplasm | 6.3.2.17 | Prevotella_corporis_MJR7716__.RAST.CDS.2446 | -
2-amino-4-hydroxy-6-hydroxymethyldihydropteridine diphosphokinase | 2-Amino-4-hydroxy-6-hydroxymethyl-7,8-dihydropteridine + ATP => 2-Amino-4-hydroxy-6-hydroxymethyl-7,8-dihydropteridine diphosphate + AMP + H+ | cytoplasm | 2.7.6.3 | Prevotella_corporis_MJR7716__.RAST.CDS.91 | -
dihydropteroate synthase | 2-Amino-4-hydroxy-6-hydroxymethyl-7,8-dihydropteridine diphosphate + 4-Aminobenzoate => Dihydropteroate + Diphosphate | cytoplasm | 2.5.1.15 | Prevotella_corporis_MJR7716__.RAST.CDS.1739 | -

Genes: Prevotella_corporis_MJR7716__.RAST.CDS.2190, Prevotella_corporis_MJR7716__.RAST.CDS.221, Prevotella_corporis_MJR7716__.RAST.CDS.44, Prevotella_corporis_MJR7716__.RAST.CDS.1739, Prevotella_corporis_MJR7716__.RAST.CDS.368, Prevotella_corporis_MJR7716__.RAST.CDS.471, Prevotella_corporis_MJR7716__.RAST.CDS.2446, Prevotella_corporis_MJR7716__.RAST.CDS.533, Prevotella_corporis_MJR7716__.RAST.CDS.91, Prevotella_corporis_MJR7716__.RAST.CDS.551

Subsystem: Folate Metabolism